One subsystem of Escherichia_coli_MODEL (pavan-kumar-s/community_modelling), a genome-scale metabolic model of Escherichia coli: 8 reactions and 13 genes.
The model file names no subsystems; reactions are grouped by the subsystem or pathway that their identifiers have in BiGG, VMH, KEGG or MetaCyc, so a group may be only a fragment of its pathway.

1. D-arabino-hex-3-ulose-6-phosphate isomerase, EC 5.3.1.27
   D-arabino-6-Phospho-hex-3-ulose <-> D-fructose-6-phosphate  (cytosol)
   Genes: Escherichia_coli.CDS.579
   Rhea 25903; KEGG R05339; MetaNetX MNXR139358

2. ATP:D-fructose-6-phosphate 1-phosphotransferase, EC 2.7.1.11
   ATP + D-fructose-6-phosphate -> ADP + H+ + D-fructose-1,6-bisphosphate  (cytosol)
   Genes: Escherichia_coli.CDS.286 or Escherichia_coli.CDS.2581
   Rhea 16112; KEGG R00756; MetaNetX MNXR138694

3. D-Fructose-1,6-bisphosphate 1-phosphohydrolase, EC 3.1.3.11
   H2O + D-fructose-1,6-bisphosphate -> Phosphate + D-fructose-6-phosphate  (cytosol)
   Genes: Escherichia_coli.CDS.2984 or (Escherichia_coli.CDS.1504 and Escherichia_coli.CDS.2590)
   Rhea 11065, 11067; KEGG R00762; MetaNetX MNXR138346

4. D-fructose-1,6-bisphosphate D-glyceraldehyde-3-phosphate-lyase (glycerone-phosphate-forming), EC 4.1.2.13
   D-fructose-1,6-bisphosphate <-> Glycerone-phosphate + Glyceraldehyde3-phosphate  (cytosol)
   Genes: Escherichia_coli.CDS.1494 or Escherichia_coli.CDS.701
   Rhea 14732; KEGG R01068; MetaNetX MNXR99459

5. Hydrogen:Coenzyme F420 oxidoreductase, EC 1.12.98.1
   Coenzyme F420 + H2 <-> Reduced coenzyme F420  (cytosol)
   Genes: Escherichia_coli.CDS.1404 and Escherichia_coli.CDS.184
   Rhea 23763; KEGG R03025; MetaNetX MNXR107897

6. S-(hydroxymethyl)glutathione dehydrogenase, EC 1.1.1.284, 1.-.-.-
   NAD + S-(Hydroxymethyl)glutathione <-> NADH + H+ + S-Formylglutathione  (cytosol)
   Genes: Escherichia_coli.CDS.3481
   Rhea 19988; KEGG R06983; MetaNetX MNXR99237

7. S-Formylglutathione hydrolase, EC 3.1.2.12
   H2O + S-Formylglutathione <-> GSH + Formate + H+  (cytosol)
   Genes: Escherichia_coli.CDS.760 and Escherichia_coli.CDS.3480
   Rhea 14964, 14962; KEGG R00527; MetaNetX MNXR104357

8. S-(hydroxymethyl)glutathione synthase, EC 4.4.1.22
   GSH + Formaldehyde <-> S-(Hydroxymethyl)glutathione  (cytosol)
   Rhea 22489, 22491; KEGG R06982; MetaNetX MNXR99239

Genes: Escherichia_coli.CDS.286, Escherichia_coli.CDS.2581, Escherichia_coli.CDS.2984, Escherichia_coli.CDS.1504, Escherichia_coli.CDS.2590, Escherichia_coli.CDS.1494, Escherichia_coli.CDS.701, Escherichia_coli.CDS.579, Escherichia_coli.CDS.1404, Escherichia_coli.CDS.184, Escherichia_coli.CDS.3481, Escherichia_coli.CDS.760, Escherichia_coli.CDS.3480

Subsystem: Methane metabolism